A KEGG organism pathway
Organism: Yersinia pseudotuberculosis IP 32953 (serotype I) (Prokaryotes > Bacteria > Enterobacteria > Yersinia)
Derived from the reference map by orthology, which does not show that the pathway is active here.

## Genes
* nth (YPTB2160): endonuclease III [K10773; EC 3.2.2.-, 4.2.99.18]
* ung (YPTB2904): putative uracil-DNA glycosylase [K03648; EC 3.2.2.27]
* mutY (YPTB3224): A/G-specific adenine glycosylase. [K03575; EC 3.2.2.31]
* mutM (YPTB0049): formamidopyrimidine-DNA glycosylase [K10563; EC 3.2.2.23, 4.2.99.18]
* YPTB1708: putative DNA-3-methyladenine glycosidase [K01247; EC 3.2.2.21]
* tag (YPTB3914): DNA-3-methyladenine glycosylase [K01246; EC 3.2.2.20]
* xthA (YPTB2094): exodeoxyribonuclease III [K01142; EC 3.1.11.2]
* nfo (YPTB1337): endonuclease IV [K01151; EC 3.1.21.2]
* polA (YPTB0018): DNA polymerase [K02335; EC 2.7.7.7]
* recJ (YPTB3165): Single-stranded-DNA-specific exonuclease [K07462; EC 3.1.-.-]
* YPTB0038: putative DNA ligase [K01972; EC 6.5.1.2]
* ligA (YPTB2711): DNA ligase [K01972; EC 6.5.1.2]

The pathway described above: Base excision repair - Yersinia pseudotuberculosis IP 32953 (serotype I)
KEGG pathway yps03410
Class: Genetic Information Processing > Replication and repair

Base excision repair (BER) is the predominant DNA damage repair pathway for the processing of small base lesions, derived from oxidation and alkylation damages. BER is normally defined as DNA repair initiated by lesion-specific DNA glycosylases and completed by either of the two sub-pathways: short-patch BER where only one nucleotide is replaced and long-patch BER where 2-13 nucleotides are replaced. Each sub-pathway of BER relies on the formation of protein complexes that assemble at the site of the DNA lesion and facilitate repair in a coordinated fashion. This process of complex formation appears to provide an increase in specificity and efficiency to the BER pathway, thereby facilitating the maintenance of genome integrity by preventing the accumulation of highly toxic repair intermediates.
